# Degradation of flavonoids - Colwellia sp. MT41
KEGG pathway com00946
Organism: Colwellia sp. MT41 (Prokaryotes > Bacteria > other Gammaproteobacteria > Colwellia)
Projected from a reference pathway through KEGG orthologs, so not all of it need apply to this organism.
Class: Metabolism > Biosynthesis of other secondary metabolites

Flavonoids are polyphenolic compounds with the C6-C3-C6 skeleton structure. Natural flavonoids, including their O-glycoside and C-glycoside forms, are synthesized as plant secondary metabolites and thus ubiquitously found in foods of plant origin. Because of the potential health benefits of dietary flavonoids, there has been much interest in characterizing the involvement of gut microbiome and identifying key metabolites and their interactions. For example, equol metabolized from soy products is known to have estrogenic activity.

## Reactions
Daidzin => Daidzein. Daidzin + H2O <=> Daidzein + beta-D-Glucose (R13051, EC 3.2.1.21). Catalysed by beta-glucosidase: CMT41_12845, CMT41_12905; beta-glucosidase: CMT41_12915.
Genistin => Genistein. Genistin + H2O <=> Genistein + beta-D-Glucose (R13052, EC 3.2.1.21). Catalysed by beta-glucosidase: CMT41_12845, CMT41_12905; beta-glucosidase: CMT41_12915.
Isoquercitrin => Quercetin. Isoquercitrin + H2O <=> Quercetin + beta-D-Glucose (R13065, EC 3.2.1.21). Catalysed by beta-glucosidase: CMT41_12845, CMT41_12905; beta-glucosidase: CMT41_12915.
Naringenin 7-O-beta-D-glucoside => Naringenin. Naringenin 7-O-beta-D-glucoside + H2O <=> Naringenin + beta-D-Glucose (R13081, EC 3.2.1.21). Catalysed by beta-glucosidase: CMT41_12845, CMT41_12905; beta-glucosidase: CMT41_12915.
